One subsystem of AGORA2 Klebsiella pneumoniae 646 1568, a genome-scale metabolic model of Klebsiella pneumoniae 646 1568, version 2.01: 19 reactions and 27 genes.
Reactions are grouped by the subsystem they have in other AGORA2 strains.

1. 2-Oxo-2,5-dihydrofuran-5-acetate delta3-delat2-isomerase, EC 5.3.3.4
   Muconolactone ⇌ 5-Oxo-4,5-dihydrofuran-2-acetate  (cytoplasm)
   Genes: J054_RS00170

2. 3-oxoadipate enol-lactone hydrolase, EC 3.1.1.24
   5-Oxo-4,5-dihydrofuran-2-acetate + Water → 3-Oxoadipate + proton  (cytoplasm)
   Genes: J054_RS15955

3. 4-oxalocrotonate tautomerase, EC 5.3.2.6
   2-Hydroxymuconate ⇌ 4-Oxalocrotonate  (cytoplasm)
   Genes: J054_RS03260

4. protocatechuate 3,4-dioxygenase, EC 1.13.11.3
   Protocatechuate + O2 → 3-Carboxy-cis,cis-muconate + 2 proton  (cytoplasm)
   Genes: J054_RS00555 or J054_RS00550

5. 2-Carboxy-2,5-dihydro-5-oxofuran-2-acetate lyase (decyclizing), EC 5.5.1.2
   2-Carboxy-2,5-dihydro-5-oxofuran-2-acetate ⇌ 3-Carboxy-cis,cis-muconate + proton  (cytoplasm)
   Genes: J054_RS15950 or WP_004151557.1

6. benzoate 1,2-dioxygenase, EC 1.14.12.10
   benzoate + proton + Nicotinamide adenine dinucleotide - reduced + O2 → cis-1,2-dihydroxycyclohexa-3,5-diene-1-carboxylate + Nicotinamide adenine dinucleotide  (cytoplasm)
   Genes: J054_RS00155 or J054_RS00160 or WP_004151769.1

7. 1,2-dihydrodihydroxybenzoate dehydrogenase, EC 1.3.1.25
   cis-1,2-dihydroxycyclohexa-3,5-diene-1-carboxylate + Nicotinamide adenine dinucleotide → Catechol + Carbon dioxide + proton + Nicotinamide adenine dinucleotide - reduced  (cytoplasm)
   Genes: J054_RS00145 or WP_002893888.1

8. catechol 1,2-dioxygenase, EC 1.13.11.1
   Catechol + O2 → cis,cis-Muconate + proton  (cytoplasm)
   Genes: J054_RS00165 or WP_002906469.1 or WP_002906469.1 or J054_RS00165

9. muconate cycloisomerase, EC 5.5.1.1
   cis,cis-Muconate + proton ⇌ mucolactone  (cytoplasm)
   Genes: J054_RS00175 or WP_004151233.1

10. Benzoate 1,2-dioxygenase, NADP, EC 1.14.12.10
   benzoate + proton + Nicotinamide adenine dinucleotide phosphate - reduced + O2 → cis-1,2-dihydroxycyclohexa-3,5-diene-1-carboxylate + Nicotinamide adenine dinucleotide phosphate  (cytoplasm)
   Genes: J054_RS00155 or J054_RS00160 or WP_004151769.1

11. benzoate 1,2-dioxygenase
   proton + Nicotinamide adenine dinucleotide - reduced + O2 + Toluate → cis-1,2-Dihydroxy-4-methylcyclohexa-3,5-diene-1-carboxylate + Nicotinamide adenine dinucleotide  (cytoplasm)
   Genes: J054_RS25345

12. benzoylformate carboxy-lyase
   Benzoylformate + proton ⇌ Benzaldehyde + Carbon dioxide  (cytoplasm)
   Genes: J054_RS23760 or J054_RS25355

13. benzoate,NADH:oxygen oxidoreductase (1,2-hydroxylating)
   benzoate + proton + Nicotinamide adenine dinucleotide - reduced + O2 → 1,2-Dihydroxycyclohexa-3,5-diene-1-carboxylate + Nicotinamide adenine dinucleotide  (cytoplasm)
   Genes: WP_004151769.1

14. benzoate 1,2-dioxygenase
   proton + m-toluate + Nicotinamide adenine dinucleotide - reduced + O2 → 1,6-Dihydroxy-5-methylcyclohexa-2,4-dienecarboxylate + Nicotinamide adenine dinucleotide  (cytoplasm)
   Genes: J054_RS25345

15. 4-Carboxy-2-hydroxymuconate semialdehyde Hydrolase
   4-Carboxy-2-hydroxymuconate semialdehyde + Water ⇌ 4-Carboxy-2-oxo-4-pentenoate + Formate + proton  (cytoplasm)
   Genes: J054_RS07990

16. 4-carboxymuconolactone decarboxylase, EC 4.1.1.44
   2-Carboxy-2,5-dihydro-5-oxofuran-2-acetate + proton → 5-Oxo-4,5-dihydrofuran-2-acetate + Carbon dioxide  (cytoplasm)
   Genes: J054_RS13955 or WP_002882947.1 or J054_RS07365 or J054_RS25050 or J054_RS15960 or WP_002916291.1 or WP_004143067.1

17. catechol:oxygen 1,2-oxidoreductase
   3-Chlorocatechol + O2 ⇌ 2-Chloro-cis,cis-muconate + 2 proton  (cytoplasm)
   Genes: WP_002906469.1 or J054_RS00165

18. catechol:oxygen 1,2-oxidoreductase
   O2 + 3,4,6-Trichlorocatechol ⇌ 2 proton + 2,3,5-Trichloro-cis,cis-muconate  (cytoplasm)
   Genes: J054_RS00165 or WP_002906469.1

19. catechol 1,2-dioxygenase
   4-Chlorocatechol + O2 ⇌ 3-Chloro-cis,cis-muconate + 2 proton  (cytoplasm)
   Genes: WP_002906469.1 or J054_RS00165

Subsystem: Benzoate degradation